A KEGG organism pathway
Organism: Pseudomonas fulva (Prokaryotes > Bacteria > other Gammaproteobacteria > Pseudomonas) (part 7 of 9)
Derived from the reference map by orthology, which does not show that the pathway is active here.

[Further reactions]
3-Oxopropanoate <=> beta-Alanine. beta-Alanine + 2-Oxoglutarate <=> 3-Oxopropanoate + L-Glutamate (R00908, EC 2.6.1.19). Catalysed by 4-aminobutyrate aminotransferase / (S)-3-amino-2-methylpropionate transaminase / 5-aminovalerate transaminase: Psefu_1098.
Propanoyl-CoA <=> Propanoyl phosphate. Propanoyl-CoA + Orthophosphate <=> Propanoyl phosphate + CoA (R00921, EC 2.3.1.8). Catalysed by phosphate acetyltransferase: Psefu_3377.
Propanoyl-CoA <=> 2-Methylacetoacetyl-CoA. Propanoyl-CoA + Acetyl-CoA <=> CoA + 2-Methylacetoacetyl-CoA (R00927, EC 2.3.1.16). Catalysed by acetyl-CoA acyltransferase: Psefu_2917.
2,5-Dichloro-4-oxohex-2-enedioate <=> 2,5-Dichloro-carboxymethylenebut-2-en-4-olide. 2,5-Dichloro-carboxymethylenebut-2-en-4-olide + H2O <=> 2,5-Dichloro-4-oxohex-2-enedioate (R06835, EC 3.1.1.45). Catalysed by carboxymethylenebutenolidase: Psefu_0745.
Fumarate <=> L-Aspartate. L-Aspartate <=> Fumarate + Ammonia (R00490, EC 4.3.1.1). Catalysed by aspartate ammonia-lyase: Psefu_4395.
L-Glutamate <=> L-Glutamine. L-Glutamine + H2O <=> L-Glutamate + Ammonia (R00256, EC 3.5.1.2, 6.3.5.5). Catalysed by glutaminase: Psefu_4402; carbamoyl-phosphate synthase large subunit: Psefu_3597; carbamoyl-phosphate synthase small subunit: Psefu_3598.
2-Oxoglutaramate <=> 2-Oxoglutarate. 2-Oxoglutaramate + H2O <=> 2-Oxoglutarate + Ammonia (R00269, EC 3.5.1.3). Catalysed by omega-amidase: Psefu_1401.
L-Glutamate <=> D-Glutamate (R00260, EC 5.1.1.3). Catalysed by glutamate racemase: Psefu_0929.
2-Oxoglutarate <=> L-Glutamate. 2 L-Glutamate + NADP+ <=> L-Glutamine + 2-Oxoglutarate + NADPH + H+ (R00114, EC 1.4.1.13). Catalysed by glutamate synthase (NADPH) large chain: Psefu_0430; glutamate synthase (NADPH) small chain: Psefu_0431.
L-Glutamate <=> (S)-1-Pyrroline-5-carboxylate. (S)-1-Pyrroline-5-carboxylate + NAD+ + 2 H2O <=> L-Glutamate + NADH + H+ (R00707, EC 1.2.1.88). Catalysed by RHH-type transcriptional regulator, proline utilization regulon repressor / proline dehydrogenase / delta 1-pyrroline-5-carboxylate dehydrogenase: Psefu_1551.
2-Oxoglutarate <=> L-Glutamate. L-Glutamate + NAD+ + H2O <=> 2-Oxoglutarate + Ammonia + NADH + H+ (R00243, EC 1.4.1.2). Catalysed by glutamate dehydrogenase: Psefu_1848.
Glyoxylate <=> Glycolate. Glycolate + NADP+ <=> Glyoxylate + NADPH + H+ (R00465, EC 1.1.1.79). Catalysed by glyoxylate/hydroxypyruvate reductase: Psefu_1097.
L-erythro-4-Hydroxyglutamate <=> L-1-Pyrroline-3-hydroxy-5-carboxylate. L-1-Pyrroline-3-hydroxy-5-carboxylate + NAD+ + 2 H2O <=> L-erythro-4-Hydroxyglutamate + NADH + H+ (R04444, EC 1.2.1.88). Catalysed by RHH-type transcriptional regulator, proline utilization regulon repressor / proline dehydrogenase / delta 1-pyrroline-5-carboxylate dehydrogenase: Psefu_1551.
L-erythro-4-Hydroxyglutamate <=> L-1-Pyrroline-3-hydroxy-5-carboxylate. L-1-Pyrroline-3-hydroxy-5-carboxylate + NADP+ + 2 H2O <=> L-erythro-4-Hydroxyglutamate + NADPH + H+ (R04445, EC 1.2.1.88). Catalysed by RHH-type transcriptional regulator, proline utilization regulon repressor / proline dehydrogenase / delta 1-pyrroline-5-carboxylate dehydrogenase: Psefu_1551.
L-erythro-4-Hydroxyglutamate <=> L-4-Hydroxyglutamate semialdehyde. L-erythro-4-Hydroxyglutamate + NADH + H+ <=> L-4-Hydroxyglutamate semialdehyde + NAD+ + H2O (R05051, EC 1.2.1.88). Catalysed by RHH-type transcriptional regulator, proline utilization regulon repressor / proline dehydrogenase / delta 1-pyrroline-5-carboxylate dehydrogenase: Psefu_1551.
Pyridoxine <=> Pyridoxine phosphate. ATP + Pyridoxine <=> ADP + Pyridoxine phosphate (R01909, EC 2.7.1.35). Catalysed by pyridoxine kinase: Psefu_1730.
Hydroxypyruvate <=> 2-Hydroxy-3-oxopropanoate (R01394, EC 5.3.1.22). Catalysed by hydroxypyruvate isomerase: Psefu_3203.
Glycine <=> L-Threonine. L-Threonine <=> Glycine + Acetaldehyde (R00751, EC 4.1.2.48). Catalysed by threonine aldolase: Psefu_3127, Psefu_4232.
Oxaloacetate <=> Pyruvate. Oxaloacetate <=> Pyruvate + CO2 (R00217, EC 4.1.1.112). Catalysed by oxaloacetate decarboxylase: Psefu_4085.
Pyruvate <=> (S)-Lactate. (S)-Lactate + 2 Ferricytochrome c <=> Pyruvate + 2 Ferrocytochrome c + 2 H+ (R00196, EC 1.1.2.3). Catalysed by L-lactate dehydrogenase (cytochrome): Psefu_3611.
Acetate <=> Acetyl-CoA. ATP + Acetate + CoA <=> ADP + Acetyl-CoA + Orthophosphate (R00229, EC 6.2.1.13). Catalysed by acetate---CoA ligase (ADP-forming): Psefu_1295.
Acetate <=> Acetyl adenylate. ATP + Acetate <=> Diphosphate + Acetyl adenylate (R00316, EC 6.2.1.1). Catalysed by acetyl-CoA synthetase: Psefu_0952, Psefu_2642.
Acetyl adenylate <=> Acetyl-CoA. Acetyl adenylate + CoA <=> AMP + Acetyl-CoA (R00236, EC 6.2.1.1). Catalysed by acetyl-CoA synthetase: Psefu_0952, Psefu_2642.
Acetaldehyde <=> Acetate. Acetaldehyde + NAD+ + H2O <=> Acetate + NADH + H+ (R00710, EC 1.2.1.3). Catalysed by aldehyde dehydrogenase (NAD+): Psefu_2044, Psefu_2050.
Acetaldehyde <=> Acetate. Acetaldehyde + NADP+ + H2O <=> Acetate + NADPH + H+ (R00711, EC 1.2.1.-). Catalysed by aldehyde dehydrogenase: Psefu_1079, Psefu_2102.
D-Ribose 1,5-bisphosphate <=> 5-Phospho-alpha-D-ribose 1-diphosphate. D-Ribose 1,5-bisphosphate + ATP <=> 5-Phospho-alpha-D-ribose 1-diphosphate + ADP (R06836, EC 2.7.4.23). Catalysed by ribose 1,5-bisphosphokinase: Psefu_3120.
Acetyl phosphate <=> Acetate. Acetyl phosphate + H2O <=> Acetate + Orthophosphate (R00317, EC 3.6.1.7). Catalysed by acylphosphatase: Psefu_1516.
Pyruvate <=> Acetyl-CoA. Pyruvate + CoA + NAD+ <=> Acetyl-CoA + CO2 + NADH + H+ (R00209, EC 1.2.1.104). Catalysed by pyruvate dehydrogenase E1 component: Psefu_4193; dihydrolipoyl dehydrogenase: Psefu_2491; pyruvate dehydrogenase E2 component (dihydrolipoyllysine-residue acetyltransferase): Psefu_4194.
Pyruvate <=> (R)-Lactate. (R)-Lactate + NAD+ <=> Pyruvate + NADH + H+ (R00704, EC 1.1.1.28). Catalysed by D-lactate dehydrogenase (quinone): Psefu_3612.
D-Alanine <=> D-Alanyl-D-alanine. ATP + 2 D-Alanine <=> ADP + Orthophosphate + D-Alanyl-D-alanine (R01150, EC 6.3.2.4). Catalysed by D-alanine-D-alanine ligase: Psefu_3563.
Pyruvate <=> Mercaptopyruvate. Mercaptopyruvate + Thioredoxin <=> Hydrogen sulfide + Pyruvate + Thioredoxin disulfide (R03105, EC 2.8.1.2). Catalysed by thiosulfate/3-mercaptopyruvate sulfurtransferase: Psefu_2460, Psefu_4119.
L-Cysteine <=> D-Cysteine (R00903, EC 5.1.1.10). Catalysed by amino-acid racemase: Psefu_0475.
D-Cysteine <=> Pyruvate. D-Cysteine + H2O <=> Hydrogen sulfide + Ammonia + Pyruvate (R01874, EC 4.4.1.15). Catalysed by D-cysteine desulfhydrase: Psefu_2413.
Pyruvate <=> Acetate. Pyruvate + Ubiquinone + H2O <=> Acetate + Ubiquinol + CO2 (R03145, EC 1.2.5.1). Catalysed by pyruvate dehydrogenase (quinone): Psefu_3141.
L-Cysteine + [Enzyme]-cysteine <=> [Enzyme]-S-sulfanylcysteine. [Enzyme]-cysteine + L-Cysteine <=> [Enzyme]-S-sulfanylcysteine + L-Alanine (R07460, EC 2.8.1.7). Catalysed by cysteine desulfurase: Psefu_3303.
Sulfoacetaldehyde <=> 2-Hydroxyethanesulfonate. Sulfoacetaldehyde + NADPH + H+ <=> 2-Hydroxyethanesulfonate + NADP+ (R02600, EC 1.1.1.313). Catalysed by sulfoacetaldehyde reductase: Psefu_4080.
Pyruvate <=> (R)-Lactate. (R)-Lactate + Quinone <=> Pyruvate + Hydroquinone (R11591, EC 1.1.5.12). Catalysed by D-lactate dehydrogenase (quinone): Psefu_3612.
Phosphoenolpyruvate <=> Pyruvate. Nucleoside triphosphate + Pyruvate <=> NDP + Phosphoenolpyruvate (R02320, EC 2.7.1.40). Catalysed by pyruvate kinase: Psefu_1318.
Oxaloacetate <=> L-Aspartate. L-Aspartate + H2O + Oxygen <=> Oxaloacetate + Ammonia + Hydrogen peroxide (R00357, EC 1.4.3.16). Catalysed by L-aspartate oxidase: Psefu_3243.
Glyoxylate <=> Glycolate. Glycolate + NAD+ <=> Glyoxylate + NADH + H+ (R00717, EC 1.1.1.29). Catalysed by glycerate dehydrogenase: Psefu_3387.
2-Oxoglutarate <=> Succinyl-CoA. 2-Oxoglutarate + CoA + NAD+ <=> Succinyl-CoA + CO2 + NADH + H+ (R08549, EC 1.2.1.105). Catalysed by 2-oxoglutarate dehydrogenase E1 component: Psefu_2493; dihydrolipoyl dehydrogenase: Psefu_2491; 2-oxoglutarate dehydrogenase E2 component (dihydrolipoamide succinyltransferase): Psefu_2492.
D-Glutamate <=> D-Glutamine. D-Glutamine + H2O <=> D-Glutamate + Ammonia (R01579, EC 3.5.1.2). Catalysed by glutaminase: Psefu_4402.
L-Glutamine <=> D-Glutamine (R00579, EC 5.1.1.10). Catalysed by amino-acid racemase: Psefu_0475.
(3S)-Citramalyl-CoA <=> Itaconyl-CoA. (3S)-Citramalyl-CoA <=> Itaconyl-CoA + H2O (R02491, EC 4.2.1.56). Catalysed by itaconyl-CoA hydratase / mesaconyl-C4 CoA hydratase: Psefu_2660.
(3S)-Citramalyl-CoA <=> (S)-2-Methylmalate. Succinyl-CoA + (S)-2-Methylmalate <=> Succinate + (3S)-Citramalyl-CoA (R03154, EC 2.8.3.22). Catalysed by itaconate CoA-transferase: Psefu_2657.
5'-Methylthioadenosine <=> 5'-S-Methyl-5'-thioinosine. 5'-Methylthioadenosine + H2O <=> 5'-S-Methyl-5'-thioinosine + Ammonia (R09660, EC 3.5.4.31). Catalysed by 5-methylthioadenosine/S-adenosylhomocysteine deaminase: Psefu_2014.
Succinate semialdehyde <=> 2,4-Dihydroxyhept-2-enedioate. Succinate semialdehyde + Pyruvate <=> 2,4-Dihydroxyhept-2-enedioate (R01647, EC 4.1.2.52). Catalysed by 4-hydroxy-2-oxoheptanedioate aldolase: Psefu_1096.
2-Methylpropanoyl-CoA <=> 2-Methylprop-2-enoyl-CoA. 2-Methylpropanoyl-CoA + Acceptor <=> 2-Methylprop-2-enoyl-CoA + Reduced acceptor (R02661, EC 1.3.8.7). Catalysed by acyl-CoA dehydrogenase: Psefu_2524, Psefu_2659.
2-Methylprop-2-enoyl-CoA <=> (S)-3-Hydroxyisobutyryl-CoA. 2-Methylprop-2-enoyl-CoA + H2O <=> (S)-3-Hydroxyisobutyryl-CoA (R04224, EC 4.2.1.17). Catalysed by 3-hydroxyacyl-CoA dehydrogenase / enoyl-CoA hydratase / 3-hydroxybutyryl-CoA epimerase / enoyl-CoA isomerase: Psefu_2918.
(S)-3-Hydroxyisobutyrate <=> (S)-Methylmalonate semialdehyde. (S)-3-Hydroxyisobutyrate + NAD+ <=> (S)-Methylmalonate semialdehyde + NADH + H+ (R05066, EC 1.1.1.31). Catalysed by 3-hydroxyisobutyrate dehydrogenase: Psefu_1068.
(S)-Methylmalonate semialdehyde <=> Propanoyl-CoA. (S)-Methylmalonate semialdehyde + CoA + NAD+ <=> Propanoyl-CoA + CO2 + NADH + H+ (R00935, EC 1.2.1.27). Catalysed by malonate-semialdehyde dehydrogenase (acetylating) / methylmalonate-semialdehyde dehydrogenase: Psefu_0761, Psefu_1069.
(S)-Methylmalonate semialdehyde <=> Methylmalonate. (S)-Methylmalonate semialdehyde + NAD+ + H2O <=> Methylmalonate + NADH + H+ (R03869, EC 1.2.1.3). Catalysed by aldehyde dehydrogenase (NAD+): Psefu_2044, Psefu_2050.
(S)-Methylmalonate semialdehyde <=> L-3-Aminoisobutanoate. L-Alanine + (S)-Methylmalonate semialdehyde <=> Pyruvate + L-3-Aminoisobutanoate (R04187, EC 2.6.1.18). Catalysed by beta-alanine--pyruvate transaminase: Psefu_0759, Psefu_3751.
(S)-Methylmalonate semialdehyde <=> L-3-Aminoisobutanoate. L-3-Aminoisobutanoate + 2-Oxoglutarate <=> (S)-Methylmalonate semialdehyde + L-Glutamate (R04188, EC 2.6.1.22). Catalysed by 4-aminobutyrate aminotransferase / (S)-3-amino-2-methylpropionate transaminase / 5-aminovalerate transaminase: Psefu_1098.
D-Phenylalanine <=> Phenylpyruvate. D-Phenylalanine + H2O + Quinone <=> Phenylpyruvate + Ammonia + Hydroquinone (R01374, EC 1.4.5.1). Catalysed by D-amino-acid dehydrogenase: Psefu_0709.
Phenylpyruvate <=> 2-Hydroxyphenylacetate. Phenylpyruvate + Oxygen <=> 2-Hydroxyphenylacetate + CO2 (R01372, EC 1.13.11.27). Catalysed by 4-hydroxyphenylpyruvate dioxygenase: Psefu_2768.
2-Phenylacetamide <=> Phenylacetic acid. 2-Phenylacetamide + H2O <=> Phenylacetic acid + Ammonia (R02540, EC 3.5.1.4). Catalysed by amidase: Psefu_0800, Psefu_1213, Psefu_2979, Psefu_3748.
3-Fumarylpyruvate <=> Fumarate + Pyruvate. 3-Fumarylpyruvate + H2O <=> Fumarate + Pyruvate (R01085, EC 3.7.1.20). Catalysed by fumarylpyruvate hydrolase: Psefu_2211.
L-Phenylalanine <=> 2-Phenylacetamide. L-Phenylalanine + Oxygen <=> 2-Phenylacetamide + CO2 (R00698, EC 1.11.1.21). Catalysed by catalase-peroxidase: Psefu_0667.
L-Phenylalanine <=> L-Tyrosine. Tetrahydrobiopterin + L-Phenylalanine + Oxygen <=> Dihydrobiopterin + L-Tyrosine + H2O (R01795, EC 1.14.16.1). Catalysed by phenylalanine-4-hydroxylase: Psefu_2666.
Feruloyl-CoA <=> 4-Hydroxy-3-methoxyphenyl-beta-hydroxypropanoyl-CoA. Feruloyl-CoA + H2O <=> 4-Hydroxy-3-methoxyphenyl-beta-hydroxypropanoyl-CoA (R05772, EC 4.1.2.61). Catalysed by feruloyl-CoA hydratase/lyase: Psefu_4045.
4-Hydroxy-3-methoxyphenyl-beta-hydroxypropanoyl-CoA <=> 4-Hydroxy-3-methoxy-benzaldehyde. 4-Hydroxy-3-methoxyphenyl-beta-hydroxypropanoyl-CoA <=> 4-Hydroxy-3-methoxy-benzaldehyde + Acetyl-CoA (R05773, EC 4.1.2.61). Catalysed by feruloyl-CoA hydratase/lyase: Psefu_4045.
4-Hydroxy-3-methoxy-benzaldehyde <=> Vanillate. 4-Hydroxy-3-methoxy-benzaldehyde + NAD+ + H2O <=> Vanillate + NADH + H+ (R05699, EC 1.2.1.67). Catalysed by vanillin dehydrogenase: Psefu_4044.
Ferulate <=> Feruloyl-CoA. Ferulate + CoA + ATP <=> Feruloyl-CoA + Products of ATP breakdown (R05744, EC 6.2.1.34). Catalysed by trans-feruloyl-CoA synthase: Psefu_4043.
4-Coumaryl alcohol <=> p-Hydroxyphenyl lignin (R04007, EC 1.11.1.21). Catalysed by catalase-peroxidase: Psefu_0667.
Coniferyl alcohol <=> Guaiacyl lignin (R02596, EC 1.11.1.21). Catalysed by catalase-peroxidase: Psefu_0667.
Sinapyl alcohol <=> Syringyl lignin (R03919, EC 1.11.1.21). Catalysed by catalase-peroxidase: Psefu_0667.
Itaconate <=> Itaconyl-CoA. ATP + Itaconate + CoA <=> ADP + Orthophosphate + Itaconyl-CoA (R02404, EC 6.2.1.5). Catalysed by succinyl-CoA synthetase alpha subunit: Psefu_2489; succinyl-CoA synthetase beta subunit: Psefu_2490.
Itaconate <=> Itaconyl-CoA. Succinyl-CoA + Itaconate <=> Succinate + Itaconyl-CoA (R02407, EC 2.8.3.-). Catalysed by itaconate CoA-transferase: Psefu_2657.
GTP <=> GMP. GTP + H2O <=> GMP + Diphosphate (R00426, EC 3.6.1.9). Catalysed by nucleoside triphosphate diphosphatase: Psefu_1499.
GTP <=> Guanosine 3'-diphosphate 5'-triphosphate. ATP + GTP <=> AMP + Guanosine 3'-diphosphate 5'-triphosphate (R00429, EC 2.7.6.5). Catalysed by GTP pyrophosphokinase: Psefu_1498; GTP diphosphokinase / guanosine-3',5'-bis(diphosphate) 3'-diphosphatase: Psefu_0290.
Guanosine 3'-diphosphate 5'-triphosphate <=> Guanosine 3',5'-bis(diphosphate). Guanosine 3'-diphosphate 5'-triphosphate + H2O <=> Guanosine 3',5'-bis(diphosphate) + Orthophosphate (R03409, EC 3.6.1.11, 3.6.1.40). Catalysed by exopolyphosphatase / guanosine-5'-triphosphate,3'-diphosphate pyrophosphatase: Psefu_0483.
Guanosine 3',5'-bis(diphosphate) <=> GDP. Guanosine 3',5'-bis(diphosphate) + H2O <=> GDP + Diphosphate (R00336, EC 3.1.7.2). Catalysed by GTP diphosphokinase / guanosine-3',5'-bis(diphosphate) 3'-diphosphatase: Psefu_0290.
GDP <=> GTP. GTP + Pyruvate <=> GDP + Phosphoenolpyruvate (R00430, EC 2.7.1.40). Catalysed by pyruvate kinase: Psefu_1318.
GTP <=> 3',5'-Cyclic GMP. GTP <=> 3',5'-Cyclic GMP + Diphosphate (R00434, EC 4.6.1.1). Catalysed by adenylate cyclase: Psefu_1263, Psefu_1992; adenylate cyclase, class 1: Psefu_0387.
3',5'-Cyclic GMP <=> GMP. 3',5'-Cyclic GMP + H2O <=> GMP (R01234, EC 3.1.4.17). Catalysed by 3',5'-cyclic-nucleotide phosphodiesterase: Psefu_1426.
Guanine <=> GMP. GMP + Diphosphate <=> Guanine + 5-Phospho-alpha-D-ribose 1-diphosphate (R01229, EC 2.4.2.22, 2.4.2.8). Catalysed by hypoxanthine phosphoribosyltransferase: Psefu_0943; xanthine phosphoribosyltransferase: Psefu_0715.
Xanthine <=> Xanthosine 5'-phosphate. Xanthosine 5'-phosphate + Diphosphate <=> Xanthine + 5-Phospho-alpha-D-ribose 1-diphosphate (R02142, EC 2.4.2.22, 2.4.2.8). Catalysed by hypoxanthine phosphoribosyltransferase: Psefu_0943; xanthine phosphoribosyltransferase: Psefu_0715.
Xanthosine 5'-phosphate <=> Xanthosine. Xanthosine 5'-phosphate + H2O <=> Xanthosine + Orthophosphate (R02719, EC 3.1.3.5). Catalysed by 5'/3'-nucleotidase: Psefu_3402.
Xanthosine <=> Xanthine. Xanthosine + Orthophosphate <=> Xanthine + alpha-D-Ribose 1-phosphate (R02297, EC 2.4.2.1). Catalysed by purine/pyrimidine-nucleoside phosphorylase: Psefu_2441.
dGTP <=> dGMP. dGTP + H2O <=> dGMP + Diphosphate (R01855, EC 3.6.1.-). Catalysed by XTP/dITP diphosphohydrolase: Psefu_0299.
dGTP <=> Deoxyguanosine. dGTP + H2O <=> Deoxyguanosine + Triphosphate (R01856, EC 3.1.5.1). Catalysed by dGTPase: Psefu_1858, Psefu_2961.
Deoxyguanosine <=> dGMP. dGMP + H2O <=> Deoxyguanosine + Orthophosphate (R01968, EC 3.1.3.5, 3.1.3.89). Catalysed by 5'/3'-nucleotidase: Psefu_3402; 5'-nucleotidase: Psefu_1425.
Dihydrofolate <=> Folate. Dihydrofolate + NAD+ <=> Folate + NADH + H+ (R02235, EC 1.5.1.3). Catalysed by dihydrofolate reductase: Psefu_4265.
Folate <=> Tetrahydrofolate. Tetrahydrofolate + 2 NAD+ <=> Folate + 2 NADH + 2 H+ (R00937, EC 1.5.1.3). Catalysed by dihydrofolate reductase: Psefu_4265.
Tetrahydrofolate <=> 10-Formyltetrahydrofolate. 10-Formyltetrahydrofolate + H2O <=> Formate + Tetrahydrofolate (R00944, EC 3.5.1.10). Catalysed by formyltetrahydrofolate deformylase: Psefu_0973, Psefu_4224.
Folinic acid <=> 5,10-Methenyltetrahydrofolate. ATP + Folinic acid + H+ <=> ADP + Orthophosphate + 5,10-Methenyltetrahydrofolate (R02301, EC 6.3.3.2). Catalysed by 5-formyltetrahydrofolate cyclo-ligase: Psefu_0491.
Tetrahydrofolate <=> 10-Formyltetrahydrofolate. L-Methionyl-tRNA + 10-Formyltetrahydrofolate <=> Tetrahydrofolate + N-Formylmethionyl-tRNA (R03940, EC 2.1.2.9). Catalysed by methionyl-tRNA formyltransferase: Psefu_0043.
Tetrahydrofolate <=> 5,10-Methenyltetrahydrofolate. 5'-Phosphoribosylglycinamide + 5,10-Methenyltetrahydrofolate + H2O <=> 5'-Phosphoribosyl-N-formylglycinamide + Tetrahydrofolate (R04326, EC 2.1.2.2). Catalysed by phosphoribosylglycinamide formyltransferase 1: Psefu_1503.
Folate <=> Tetrahydrofolate. Tetrahydrofolate + 2 NADP+ <=> Folate + 2 NADPH + 2 H+ (R00940, EC 1.5.1.3). Catalysed by dihydrofolate reductase: Psefu_4265.
Dihydrofolate <=> Folate. Dihydrofolate + NADP+ <=> Folate + NADPH + H+ (R02236, EC 1.5.1.3). Catalysed by dihydrofolate reductase: Psefu_4265.
Thiosulfate <=> Sulfite. Thiosulfate + Cyanide ion <=> Sulfite + Thiocyanate (R01931, EC 2.8.1.1). Catalysed by thiosulfate/3-mercaptopyruvate sulfurtransferase: Psefu_2460, Psefu_4119; thiosulfate sulfurtransferase: Psefu_3949.
P1,P4-Bis(5'-adenosyl)tetraphosphate <=> ADP. P1,P4-Bis(5'-adenosyl)tetraphosphate + H2O <=> 2 ADP (R00125, EC 3.6.1.41). Catalysed by bis(5'-nucleosyl)-tetraphosphatase (symmetrical): Psefu_3948.
AMP <=> Adenine. AMP + H2O <=> Adenine + D-Ribose 5-phosphate (R00182, EC 3.2.2.4). Catalysed by AMP nucleosidase: Psefu_0791; pyrimidine/purine-5'-nucleotide nucleosidase: Psefu_0336.
Adenosine <=> Adenine. Adenosine + Orthophosphate <=> Adenine + alpha-D-Ribose 1-phosphate (R01561, EC 2.4.2.1). Catalysed by purine-nucleoside/S-methyl-5'-thioadenosine phosphorylase / adenosine deaminase: Psefu_3814; purine/pyrimidine-nucleoside phosphorylase: Psefu_2441.
AMP <=> Adenine. AMP + Diphosphate <=> Adenine + 5-Phospho-alpha-D-ribose 1-diphosphate (R00190, EC 2.4.2.7). Catalysed by adenine phosphoribosyltransferase: Psefu_2878.
ATP <=> AMP. ATP + H2O <=> AMP + Diphosphate (R00087, EC 3.6.1.9). Catalysed by nucleoside triphosphate diphosphatase: Psefu_1499.
ATP <=> 3',5'-Cyclic AMP. ATP <=> 3',5'-Cyclic AMP + Diphosphate (R00089, EC 4.6.1.1). Catalysed by adenylate cyclase: Psefu_1263, Psefu_1992; adenylate cyclase, class 1: Psefu_0387.
3',5'-Cyclic AMP <=> AMP. 3',5'-Cyclic AMP + H2O <=> AMP (R00191, EC 3.1.4.17, 3.1.4.53). Catalysed by 3',5'-cyclic-AMP phosphodiesterase: Psefu_4155; 3',5'-cyclic-nucleotide phosphodiesterase: Psefu_1426.
dATP <=> dADP. dATP + Pyruvate <=> dADP + Phosphoenolpyruvate (R01138, EC 2.7.1.40). Catalysed by pyruvate kinase: Psefu_1318.
dADP <=> dAMP. ATP + dAMP <=> ADP + dADP (R01547, EC 2.7.4.3). Catalysed by adenylate kinase: Psefu_1166.
dAMP <=> Deoxyadenosine. dAMP + H2O <=> Deoxyadenosine + Orthophosphate (R02088, EC 3.1.3.5, 3.1.3.89). Catalysed by 5'/3'-nucleotidase: Psefu_3402; 5'-nucleotidase: Psefu_1425.
Methanesulfonic acid <=> Sulfite. Methanesulfonic acid + Reduced FMN + Oxygen <=> FMN + Sulfite + H2O + Formaldehyde (R10206, EC 1.14.14.34, 1.14.14.5). Catalysed by FMN reductase: Psefu_4130; alkanesulfonate monooxygenase: Psefu_4128.
L-Methionine <=> L-Methionine S-oxide. L-Methionine + Thioredoxin disulfide + H2O <=> L-Methionine S-oxide + Thioredoxin (R02025, EC 1.8.4.14). Catalysed by L-methionine (R)-S-oxide reductase: Psefu_2687.
Cob(I)yrinate a,c diamide <=> Adenosyl cobyrinate a,c diamide. Cob(I)yrinate a,c diamide + ATP <=> Adenosyl cobyrinate a,c diamide + Triphosphate (R05220, EC 2.5.1.17). Catalysed by cob(I)alamin adenosyltransferase: Psefu_3550; cob(I)alamin adenosyltransferase: Psefu_1874.
1-(5'-Phosphoribosyl)-5-amino-4-imidazolecarboxamide <=> 5-Amino-4-imidazolecarboxyamide. 1-(5'-Phosphoribosyl)-5-amino-4-imidazolecarboxamide + Diphosphate <=> 5-Amino-4-imidazolecarboxyamide + 5-Phospho-alpha-D-ribose 1-diphosphate (R04378, EC 2.4.2.7). Catalysed by adenine phosphoribosyltransferase: Psefu_2878.
Hypoxanthine <=> Adenine. Adenine + H2O <=> Hypoxanthine + Ammonia (R01244, EC 3.5.4.2). Catalysed by adenine deaminase: Psefu_3640.
IMP <=> Hypoxanthine. IMP + Diphosphate <=> Hypoxanthine + 5-Phospho-alpha-D-ribose 1-diphosphate (R01132, EC 2.4.2.8). Catalysed by hypoxanthine phosphoribosyltransferase: Psefu_0943.
Dimethylallyl diphosphate <=> tRNA containing 6-isopentenyladenosine. Dimethylallyl diphosphate + tRNA adenine <=> Diphosphate + tRNA containing 6-isopentenyladenosine (R01122, EC 2.5.1.75). Catalysed by tRNA dimethylallyltransferase: Psefu_4107.
3-Methyl-2-oxobutanoic acid <=> L-Valine. L-Valine + Pyruvate <=> 3-Methyl-2-oxobutanoic acid + L-Alanine (R01215, EC 2.6.1.66). Catalysed by alanine-synthesizing transaminase: Psefu_2693.
D-Fructose <=> D-Fructose 6-phosphate. ATP + D-Fructose <=> ADP + D-Fructose 6-phosphate (R00760, EC 2.7.1.4). Catalysed by fructokinase: Psefu_4332.
D-Fructose 1-phosphate <=> Glycerone phosphate. D-Fructose 1-phosphate <=> Glycerone phosphate + D-Glyceraldehyde (R02568, EC 4.1.2.13). Catalysed by fructose-bisphosphate aldolase, class II: Psefu_0349.
D-Fructose 1-phosphate <=> D-Fructose 1,6-bisphosphate. ATP + D-Fructose 1-phosphate <=> ADP + D-Fructose 1,6-bisphosphate (R13203, EC 2.7.1.56). Catalysed by 1-phosphofructokinase: Psefu_0607.
D-Fructose <=> D-Fructose 1-phosphate. Protein N(pi)-phospho-L-histidine + D-Fructose <=> Protein histidine + D-Fructose 1-phosphate (R03232, EC 2.7.1.202). Catalysed by fructose PTS system EIIBC or EIIC component: Psefu_0608.
alpha-D-Glucose <=> beta-D-Glucose (R01602, EC 5.1.3.3). Catalysed by aldose 1-epimerase: Psefu_0128, Psefu_0979.
beta-D-Glucose <=> beta-D-Glucose 6-phosphate. ATP + beta-D-Glucose <=> ADP + beta-D-Glucose 6-phosphate (R01600, EC 2.7.1.2). Catalysed by glucokinase: Psefu_2059.
CTP <=> CMP. CTP + H2O <=> CMP + Diphosphate (R00515, EC 3.6.1.9, 3.6.1.-). Catalysed by nucleoside triphosphate diphosphatase: Psefu_1499; nucleoside triphosphate pyrophosphatase: Psefu_3691.
CMP <=> Cytosine. CMP + H2O <=> Cytosine + D-Ribose 5-phosphate (R00510, EC 3.2.2.10). Catalysed by pyrimidine/purine-5'-nucleotide nucleosidase: Psefu_0336.
CMP <=> Cytidine. CMP + H2O <=> Cytidine + Orthophosphate (R00511, EC 3.1.3.5). Catalysed by 5'/3'-nucleotidase: Psefu_3402.
Uracil <=> Cytosine. Cytosine + H2O <=> Uracil + Ammonia (R00974, EC 3.5.4.1). Catalysed by cytosine/creatinine deaminase: Psefu_1564.
Cytidine <=> Cytosine. Cytidine + Orthophosphate <=> Cytosine + alpha-D-Ribose 1-phosphate (R02296, EC 2.4.2.2). Catalysed by purine/pyrimidine-nucleoside phosphorylase: Psefu_2441.
CDP <=> CMP. ATP + CMP <=> ADP + CDP (R00512, EC 2.7.4.25). Catalysed by CMP/dCMP kinase: Psefu_2021.
dCTP <=> dUTP. dCTP + H2O <=> dUTP + Ammonia (R02325, EC 3.5.4.13). Catalysed by dCTP deaminase: Psefu_3361.
dUDP <=> dUMP. ATP + dUMP <=> ADP + dUDP (R02098, EC 2.7.4.9). Catalysed by dTMP kinase: Psefu_2724.
L-Serine <=> D-Serine (R00589, EC 5.1.1.10). Catalysed by amino-acid racemase: Psefu_0475.
L-Serine <=> Dehydroalanine. L-Serine <=> Dehydroalanine + H2O (R00590, EC 4.3.1.17). Catalysed by L-serine dehydratase: Psefu_4147.
L-Serine <=> 5,10-Methylenetetrahydromethanopterin. L-Serine + 5,6,7,8-Tetrahydromethanopterin <=> 5,10-Methylenetetrahydromethanopterin + Glycine + H2O (R09099, EC 2.1.2.1). Catalysed by glycine hydroxymethyltransferase: Psefu_2155, Psefu_3733, Psefu_4229.
N-Acetyl-D-glucosamine <=> N-Acetyl-alpha-D-glucosamine 1-phosphate. N-Acetyl-D-glucosamine + ATP <=> N-Acetyl-alpha-D-glucosamine 1-phosphate + ADP (R08968, EC 2.7.1.162, 2.7.1.-). Catalysed by N-acetylmuramate 1-kinase: Psefu_3942.
Chitobiose <=> N-Acetyl-D-glucosamine. Chitobiose + H2O <=> 2 N-Acetyl-D-glucosamine (R00022, EC 3.2.1.52). Catalysed by beta-N-acetylhexosaminidase: Psefu_2909.
Uroporphyrinogen I <=> Coproporphyrinogen I. Uroporphyrinogen I <=> Coproporphyrinogen I + 4 CO2 (R04972, EC 4.1.1.37). Catalysed by uroporphyrinogen decarboxylase: Psefu_0432.
Protoporphyrin <=> Magnesium protoporphyrin. ATP + Protoporphyrin + Magnesium cation + H2O <=> ADP + Orthophosphate + Magnesium protoporphyrin + 2 H+ (R03877, EC 6.6.1.1). Catalysed by magnesium chelatase subunit I: Psefu_4430.
Heme <=> Heme O. Heme + H2O + trans,trans-Farnesyl diphosphate <=> Heme O + Diphosphate (R07411, EC 2.5.1.141). Catalysed by heme o synthase: Psefu_1015.
Hydroxyproline <=> L-1-Pyrroline-3-hydroxy-5-carboxylate. Hydroxyproline + NAD+ <=> L-1-Pyrroline-3-hydroxy-5-carboxylate + NADH + H+ (R03291, EC 1.5.1.2). Catalysed by pyrroline-5-carboxylate reductase: Psefu_0306.
Hydroxyproline <=> L-1-Pyrroline-3-hydroxy-5-carboxylate. Hydroxyproline + NADP+ <=> L-1-Pyrroline-3-hydroxy-5-carboxylate + NADPH + H+ (R03293, EC 1.5.1.2). Catalysed by pyrroline-5-carboxylate reductase: Psefu_0306.
alpha-D-Ribose 1-phosphate <=> D-Ribose 5-phosphate (R01057, EC 5.4.2.2). Catalysed by phosphoglucomutase: Psefu_1802; phosphomannomutase / phosphoglucomutase: Psefu_4306.
UMP <=> UTP. UTP + H2O <=> UMP + Diphosphate (R00662, EC 3.6.1.9, 3.6.1.-). Catalysed by nucleoside triphosphate diphosphatase: Psefu_1499; nucleoside triphosphate pyrophosphatase: Psefu_3691; UTP pyrophosphatase: Psefu_0352.
UMP <=> Uridine. UMP + H2O <=> Uridine + Orthophosphate (R00963, EC 3.1.3.5). Catalysed by 5'/3'-nucleotidase: Psefu_3402.
UMP <=> Uracil. UMP + Diphosphate <=> Uracil + 5-Phospho-alpha-D-ribose 1-diphosphate (R00966, EC 2.4.2.9). Catalysed by uracil phosphoribosyltransferase: Psefu_0942; pyrimidine operon attenuation protein / uracil phosphoribosyltransferase: Psefu_0315.
UMP <=> Uracil. UMP + H2O <=> Uracil + D-Ribose 5-phosphate (R12955, EC 3.2.2.10). Catalysed by pyrimidine/purine-5'-nucleotide nucleosidase: Psefu_0336.
Riboflavin <=> FMN. FMN + H2O <=> Riboflavin + Orthophosphate (R00548, EC 3.1.3.102). Catalysed by FMN hydrolase / 5-amino-6-(5-phospho-D-ribitylamino)uracil phosphatase: Psefu_0378.
Thiamin diphosphate <=> Thiamin monophosphate. Thiamin diphosphate + H2O <=> Thiamin monophosphate + Orthophosphate (R00615, EC 3.6.1.-). Catalysed by ribosome biogenesis GTPase / thiamine phosphate phosphatase: Psefu_4115.
Thiamin diphosphate <=> Thiamin triphosphate. Thiamin diphosphate + ADP <=> Thiamin triphosphate + AMP (R11319, EC 2.7.4.3). Catalysed by adenylate kinase: Psefu_1166.
Inositol 1-phosphate <=> myo-Inositol. Inositol 1-phosphate + H2O <=> myo-Inositol + Orthophosphate (R01185, EC 3.1.3.25). Catalysed by myo-inositol-1(or 4)-monophosphatase: Psefu_2959, Psefu_3307.
Triacylated phosphatidyl-myo-inositol monomannoside <=> Triacylated phosphatidyl-myo-inositol dimannoside. GDP-D-mannose + Triacylated phosphatidyl-myo-inositol monomannoside <=> GDP + Triacylated phosphatidyl-myo-inositol dimannoside (R12041, EC 2.4.1.346). Catalysed by phosphatidyl-myo-inositol dimannoside synthase: Psefu_3782.

This pathway is Metabolic pathways - Pseudomonas fulva.
KEGG pathway pfv01100
